Exchange and demand reactions in Chlamydomonas reinhardtii
Subsystem of Chlamydomonas_reinhardtii_SEED_model (Fxe/biomodels), a genome-scale metabolic model of Chlamydomonas reinhardtii. It holds 18 reactions.

Boundary reactions, mitochondria_0, both ways: S-Adenosyl-4-methylthio-2-oxobutanoate.

Boundary reactions, extracellular_0, both ways: K+; Sulfate; H2O; CO2; O2; Urea; H+; Cl-; Nitrite; Nitrate; Phosphate; Sucrose; NH3; CO; hn.

Boundary reactions, cytosol_0, both ways: S-Adenosyl-4-methylthio-2-oxobutanoate; Biomass.